Pyruvate metabolism in an organism or community that the file does not name
Subsystem of sboModelWorkspacePreProteins (franciscozorrilla/Chalmers-iGEM2018), a genome-scale metabolic model of an organism or community that the file does not name. It holds 50 reactions and 56 genes.

reaction | equation | compartment | EC | gene rule | PMID
(S)-lactate:ferricytochrome-c 2-oxidoreductase | (S)-lactate [cytoplasm] + 2 ferricytochrome c [mitochondrion] → 2 ferrocytochrome c [mitochondrion] + pyruvate [cytoplasm] | several | 1.1.2.3 | (KQC44278.1 and KQC41721.1) or KQC42934.1 | -
pyruvate carboxylase | ATP + bicarbonate + pyruvate → ADP + H+ + oxaloacetate + phosphate | cytoplasm | 6.4.1.1 | KQC43932.1 or KQC45608.1 or KQC45617.1 | -
malate dehydrogenase, cytoplasmic | (S)-malate + NAD ⇌ H+ + NADH + oxaloacetate | cytoplasm | 1.1.1.37 | KQC41252.1 or KQC42707.1 or KQC45029.1 | -
phosphoenolpyruvate carboxykinase | ATP + oxaloacetate → ADP + CO2 + phosphoenolpyruvate | cytoplasm | 4.1.1.49 | KQC42537.1 | -
pyruvate kinase | ADP + H+ + phosphoenolpyruvate → ATP + pyruvate | cytoplasm | 2.7.1.40 | KQC40835.1 or KQC45720.1 | -
acetyl-CoA synthetase nuclear | acetate + ATP + CoA → acetyl-CoA + AMP + diphosphate | nucleus | 6.2.1.1 | KQC42271.1 or KQC45706.1 | -
homocitrate synthase | 2-oxoglutarate + acetyl-CoA + H2O → CoA + H+ + homocitrate | nucleus | 2.3.3.14 | KQC45082.1 or KQC45128.1 | -
aldehyde dehydrogenase (acetylaldehyde, NAD) | acetaldehyde + H2O + NAD → acetate + 2 H+ + NADH | mitochondrion | 1.2.1.5 | KQC40567.1 or KQC40810.1 or KQC41919.1 or KQC41920.1 or KQC44387.1 | -
acetyl-CoA synthetase | acetate + ATP + CoA → acetyl-CoA + AMP + diphosphate | mitochondrion | 6.2.1.1 | KQC42271.1 or KQC45706.1 | -
2-isopropylmalate synthase | 3-methyl-2-oxobutanoate + acetyl-CoA + H2O → 2-isopropylmalate + CoA + H+ | mitochondrion | 2.3.3.13 | KQC41047.1 or KQC41447.1 | -
acetyl-CoA C-acetyltransferase | 2 acetyl-CoA → acetoacetyl-CoA + CoA | mitochondrion | 2.3.1.9 | KQC40596.1 | -
acetyl-Coa carboxylase | acetyl-CoA + ATP + bicarbonate → ADP + H+ + malonyl-CoA + phosphate | mitochondrion | 6.3.4.14, 6.4.1.2 | KQC41338.1 or KQC41957.1 | -
acetyl-CoA hydrolase | acetyl-CoA + H2O → acetate + CoA + H+ | mitochondrion | 3.1.2.1 | KQC45405.1 | -
succinyl-CoA:acetate CoA transferase | acetate + succinyl-CoA ⇌ acetyl-CoA + succinate | mitochondrion | 3.1.2.1 | KQC45405.1 | -
homocitrate synthase | 2-oxoglutarate + acetyl-CoA + H2O → CoA + H+ + homocitrate | mitochondrion | 2.3.3.14 | KQC45082.1 or KQC45128.1 | -
aldehyde dehydrogenase (acetylaldehyde, NADP) | acetaldehyde + H2O + NADP(+) → acetate + 2 H+ + NADPH | mitochondrion | 1.2.1.5 | KQC40567.1 or KQC40810.1 or KQC41919.1 or KQC41920.1 or KQC44387.1 | -
aldehyde dehydrogenase (indole-3-acetaldehyde, NAD) | H2O + indol-3-ylacetaldehyde + NAD → 2 H+ + indole-3-acetate + NADH | mitochondrion | 1.2.1.5 | KQC40567.1 or KQC40810.1 or KQC41919.1 or KQC41920.1 or KQC44387.1 | -
aldehyde dehydrogenase (indole-3-acetaldehyde, NADP) | H2O + indol-3-ylacetaldehyde + NADP(+) → 2 H+ + indole-3-acetate + NADPH | mitochondrion | 1.2.1.5 | KQC40567.1 or KQC40810.1 or KQC41919.1 or KQC41920.1 or KQC44387.1 | -
Aminobutyraldehyde dehydrogenase | 4-aminobutanal + H2O + NAD → gamma-aminobutyrate + 2 H+ + NADH | mitochondrion | 1.2.1.5 | KQC40567.1 or KQC40810.1 or KQC41919.1 or KQC41920.1 or KQC44387.1 | -
fumarase | fumarate + H2O ⇌ (S)-malate | mitochondrion | 4.2.1.2 | KQC40382.1 | -
malate dehydrogenase | (S)-malate + NAD ⇌ H+ + NADH + oxaloacetate | mitochondrion | 1.1.1.37 | KQC41252.1 or KQC42707.1 or KQC45029.1 | -
malic enzyme (NAD) | (S)-malate + NAD → CO2 + NADH + pyruvate | mitochondrion | 1.1.1.38 | KQC42659.1 | -
pyruvate dehydrogenase | CoA + NAD + pyruvate → acetyl-CoA + CO2 + NADH | mitochondrion | 1.2.4.1, 1.8.1.4, 2.3.1.12 | (KQC45619.1 and KQC44219.1 and KQC40606.1) or (KQC44174.1 and KQC43707.1 and KQC41416.1) | -
malic enzyme (NADP) | (S)-malate + NADP(+) → CO2 + NADPH + pyruvate | mitochondrion | 1.1.1.38 | KQC42659.1 | -
fumarase, cytoplasmic | fumarate + H2O ⇌ (S)-malate | cytoplasm | 4.2.1.2 | KQC40382.1 | -
glycine cleavage system | L-glycine + NAD + THF → 5,10-methylenetetrahydrofolate + ammonium + CO2 + NADH | mitochondrion | 1.4.4.2, 1.8.1.4, 2.1.2.10 | (KQC45714.1 and KQC44949.1 and KQC40606.1) or (KQC44174.1 and KQC41939.1) | -
hydroxyacylglutathione hydrolase | (R)-S-lactoylglutathione + H2O → (R)-lactate + glutathione + H+ | mitochondrion | 3.1.2.6 | KQC41102.1 or KQC44716.1 | -
(R)-lactate:ferricytochrome-c 2-oxidoreductase | (R)-lactate + 2 ferricytochrome c → 2 ferrocytochrome c + pyruvate | mitochondrion | 1.1.2.4, 1.1.99.- | (KQC45124.1 and KQC42934.1) or KQC41281.1 or KQC44249.1 or KQC44278.1 | -
L-lactaldehyde:NADP+ 1-oxidoreductase | H+ + methylglyoxal + NADPH → (S)-lactaldehyde + NADP(+) | cytoplasm | 1.1.1.-, 1.1.1.21, 1.1.1.265, 1.1.1.283 | KQC41275.1 or KQC42888.1 or KQC43471.1 or KQC43915.1 or KQC44014.1 or KQC44477.1 | -
aldehyde dehydrogenase (acetaldehyde, NADP) | acetaldehyde + H2O + NADP(+) → acetate + 2 H+ + NADPH | cytoplasm | 1.2.1.4 | KQC40567.1 or KQC40810.1 or KQC41919.1 or KQC41920.1 or KQC44387.1 | -
acetyl-CoA synthetase | acetate + ATP + CoA → acetyl-CoA + AMP + diphosphate | cytoplasm | 6.2.1.1 | KQC42271.1 or KQC45706.1 | -
2-isopropylmalate synthase | 3-methyl-2-oxobutanoate + acetyl-CoA + H2O → 2-isopropylmalate + CoA + H+ | cytoplasm | 2.3.3.13 | KQC41047.1 or KQC41447.1 | -
acetyl-CoA C-acetyltransferase | 2 acetyl-CoA → acetoacetyl-CoA + CoA | cytoplasm | 2.3.1.9 | KQC40596.1 | -
acetyl-CoA carboxylase, reaction | acetyl-CoA + ATP + bicarbonate → ADP + H+ + malonyl-CoA + phosphate | cytoplasm | 6.3.4.14 | (KQC45092.1 and KQC41338.1) or KQC41957.1 | -
malate synthase | acetyl-CoA + glyoxylate + H2O → (S)-malate + CoA + H+ | cytoplasm | 2.3.3.9 | KQC41457.1 or KQC43180.1 | -
aldehyde dehydrogenase (indole-3-acetaldehyde, NADP) | H2O + indol-3-ylacetaldehyde + NADP(+) → 2 H+ + indole-3-acetate + NADPH | cytoplasm | 1.2.1.4 | KQC40567.1 or KQC40810.1 or KQC41919.1 or KQC41920.1 or KQC44387.1 | -
malate synthase | acetyl-CoA + glyoxylate + H2O → (S)-malate + CoA + H+ | peroxisome | 2.3.3.9 | KQC41457.1 or KQC43180.1 | -
malate dehydrogenase, peroxisomal | (S)-malate + NAD ⇌ H+ + NADH + oxaloacetate | peroxisome | 1.1.1.37 | KQC41252.1 or KQC42707.1 or KQC45029.1 | -
tetrahydrofolate aminomethyltransferase | 5,10-methenyl-THF + H2O → 5-formyltetrahydrofolic acid + H+ | mitochondrion | 1.4.4.2, 1.8.1.4, 2.1.2.10 | (KQC45714.1 and KQC44949.1 and KQC40606.1) or (KQC44174.1 and KQC41939.1) | -
(R)-lactate:ferricytochrome-c 2-oxidoreductase | (R)-lactate [cytoplasm] + 2 ferricytochrome c [mitochondrion] → 2 ferrocytochrome c [mitochondrion] + pyruvate [cytoplasm] | several | 1.1.2.4, 1.1.99.- | (KQC44278.1 and KQC41281.1) or (KQC45120.1 and KQC42934.1) or (KQC45124.1 and KQC42934.1) or KQC41281.1 or KQC42934.1 or KQC44249.1 or KQC44278.1 or KQC45124.1 | -
glycine-cleavage complex (lipoamide) | H+ + L-glycine + lipoamide → CO2 + S(8)-aminomethyldihydrolipoamide | mitochondrion | 1.4.4.2, 1.8.1.4, 2.1.2.10 | (KQC45714.1 and KQC44949.1 and KQC40606.1) or (KQC44174.1 and KQC41939.1) | -
glycine-cleavage system (lipoamide) | S(8)-aminomethyldihydrolipoamide + THF → 5,10-methylenetetrahydrofolate + ammonium + dihydrolipoamide | mitochondrion | 1.4.4.2, 1.8.1.4, 2.1.2.10 | (KQC45714.1 and KQC44949.1 and KQC40606.1) or (KQC44174.1 and KQC41939.1) | -
glycine-cleavage complex (lipoamide) | dihydrolipoamide + NAD → H+ + lipoamide + NADH | mitochondrion | 1.2.4.2, 1.4.4.2, 1.8.1.4, 2.1.2.10, 2.3.1.61 | (KQC44174.1 and KQC41939.1) or (KQC44174.1 and KQC43321.1) or (KQC44827.1 and KQC40606.1) or (KQC45714.1 and KQC44949.1 and KQC40606.1) | -
oxoglutarate dehydrogenase (lipoamide) | 2-oxoglutarate + H+ + lipoamide → CO2 + S(8)-succinyldihydrolipoamide | mitochondrion | 1.2.4.2, 1.8.1.4, 2.3.1.61 | (KQC44827.1 and KQC40606.1) or (KQC44174.1 and KQC43321.1) | -
oxoglutarate dehydrogenase (dihydrolipoamide S-succinyltransferase) | CoA + S(8)-succinyldihydrolipoamide → dihydrolipoamide + succinyl-CoA | mitochondrion | 1.2.4.2, 1.8.1.4, 2.3.1.61 | (KQC44827.1 and KQC40606.1) or (KQC44174.1 and KQC43321.1) | -
glycine-cleavage complex (lipoylprotein) | H+ + L-glycine + lipoylprotein → CO2 + S(8)-aminomethyldihydrolipoylprotein | mitochondrion | 1.4.4.2, 1.8.1.4, 2.1.2.10 | (KQC45714.1 and KQC44949.1 and KQC40606.1) or (KQC44174.1 and KQC41939.1) | -
glycine-cleavage complex (lipoylprotein) | S(8)-aminomethyldihydrolipoylprotein + THF → 5,10-methylenetetrahydrofolate + ammonium + dihydrolipoylprotein | mitochondrion | 1.4.4.2, 1.8.1.4, 2.1.2.10 | (KQC45714.1 and KQC44949.1 and KQC40606.1) or (KQC44174.1 and KQC41939.1) | -
glycine-cleavage complex (lipoylprotein) | dihydrolipoylprotein + NAD → H+ + lipoylprotein + NADH | mitochondrion | 1.4.4.2, 1.8.1.4, 2.1.2.10 | (KQC45714.1 and KQC44949.1 and KQC40606.1) or (KQC44174.1 and KQC41939.1) | -
hydroxyacylglutathione hydrolase | (R)-S-lactoylglutathione + H2O → (R)-lactate + glutathione + H+ | cytoplasm | 3.1.2.6 | KQC41102.1 or KQC44716.1 | -
lactoylglutathione lyase | glutathione + methylglyoxal → (R)-S-lactoylglutathione | cytoplasm | 4.4.1.5 | KQC41765.1 | -